One subsystem of GCA_040096145.1 (dienerlab/2026_strain_course), a genome-scale metabolic model of an organism or community that the file does not name: 45 reactions and 8 genes.

1. Succinyl-CoA:acetyl-CoA C-acyltransferase, EC 2.3.1.16, 2.3.1.9
   CoA + 3-Oxoadipyl-CoA → Acetyl-CoA + Succinyl-CoA  (cytosol)
   Genes: JBBMFH010000001_1_378 or JBBMFH010000024_1_6 or JBBMFH010000034_1_6 or JBBMFH010000047_1_14

2. Acetyl-CoA:acetyl-CoA C-acetyltransferase, EC 2.3.1.16, 2.3.1.9
   2 Acetyl-CoA ⇌ CoA + Acetoacetyl-CoA  (cytosol)
   Genes: JBBMFH010000001_1_378 or JBBMFH010000024_1_6 or JBBMFH010000034_1_6 or JBBMFH010000047_1_14

3. (S)-3-Hydroxybutanoyl-CoA:NAD+ oxidoreductase, EC 1.1.1.35
   NAD + (S)-3-Hydroxybutyryl-CoA ⇌ H+ + NADH + Acetoacetyl-CoA  (cytosol)
   Genes: JBBMFH010000001_1_377 or JBBMFH010000024_1_5 or JBBMFH010000047_1_12

4. acetyl-CoA:propanoyl-CoA 2-C-acetyltransferase, EC 2.3.1.16, 2.3.1.9
   Acetyl-CoA + Propionyl-CoA ⇌ CoA + 2-Methylacetoacetyl-CoA  (cytosol)
   Genes: JBBMFH010000001_1_378 or JBBMFH010000024_1_6 or JBBMFH010000034_1_6 or JBBMFH010000047_1_14

5. butanoyl-CoA:acetyl-CoA C-butanoyltransferase, EC 2.3.1.16, 2.3.1.9
   Acetyl-CoA + Butyryl-CoA ⇌ CoA + 3-Oxohexanoyl-CoA  (cytosol)
   Genes: JBBMFH010000001_1_378 or JBBMFH010000024_1_6 or JBBMFH010000034_1_6 or JBBMFH010000047_1_14

6. (S)-Hydroxyhexanoyl-CoA:NAD+ oxidoreductase, EC 1.1.1.35
   NAD + (S)-Hydroxyhexanoyl-CoA ⇌ H+ + NADH + 3-Oxohexanoyl-CoA  (cytosol)
   Genes: JBBMFH010000001_1_377 or JBBMFH010000024_1_5 or JBBMFH010000047_1_12

7. Octanoyl-CoA:acetyl-CoA C-acyltransferase, EC 2.3.1.16, 2.3.1.9
   Acetyl-CoA + Octanoyl-CoA ⇌ CoA + 3-Oxodecanoyl-CoA  (cytosol)
   Genes: JBBMFH010000001_1_378 or JBBMFH010000024_1_6 or JBBMFH010000034_1_6 or JBBMFH010000047_1_14

8. (S)-Hydroxydecanoyl-CoA:NAD+ oxidoreductase, EC 1.1.1.35
   NAD + (S)-Hydroxydecanoyl-CoA ⇌ H+ + NADH + 3-Oxodecanoyl-CoA  (cytosol)
   Genes: JBBMFH010000001_1_377 or JBBMFH010000024_1_5 or JBBMFH010000047_1_12

9. myristoyl-CoA:acetylCoA C-myristoyltransferase, EC 2.3.1.16, 2.3.1.9
   Acetyl-CoA + Myristoyl-CoA ⇌ CoA + 3-Oxopalmitoyl-CoA  (cytosol)
   Genes: JBBMFH010000001_1_378 or JBBMFH010000024_1_6 or JBBMFH010000034_1_6 or JBBMFH010000047_1_14

10. (S)-3-Hydroxyhexadecanoyl-CoA:NAD+ oxidoreductase, EC 1.1.1.35
   NAD + (S)-3-Hydroxyhexadecanoyl-CoA ⇌ H+ + NADH + 3-Oxopalmitoyl-CoA  (cytosol)
   Genes: JBBMFH010000001_1_377 or JBBMFH010000024_1_5 or JBBMFH010000047_1_12

11. Decanoyl-CoA:acetyl-CoA C-acyltransferase, EC 2.3.1.16, 2.3.1.9
   Acetyl-CoA + Decanoyl-CoA ⇌ CoA + 3-Oxododecanoyl-CoA  (cytosol)
   Genes: JBBMFH010000001_1_378 or JBBMFH010000024_1_6 or JBBMFH010000034_1_6 or JBBMFH010000047_1_14

12. (S)-3-Hydroxydodecanoyl-CoA:NAD+ oxidoreductase, EC 1.1.1.35
   NAD + (S)-3-Hydroxydodecanoyl-CoA ⇌ H+ + NADH + 3-Oxododecanoyl-CoA  (cytosol)
   Genes: JBBMFH010000001_1_377 or JBBMFH010000024_1_5 or JBBMFH010000047_1_12

13. Hexanoyl-CoA:acetyl-CoA C-acyltransferase, EC 2.3.1.16, 2.3.1.9
   Acetyl-CoA + Hexanoyl-CoA ⇌ CoA + 3-Oxooctanoyl-CoA  (cytosol)
   Genes: JBBMFH010000001_1_378 or JBBMFH010000024_1_6 or JBBMFH010000034_1_6 or JBBMFH010000047_1_14

14. (S)-Hydroxyoctanoyl-CoA:NAD+ oxidoreductase, EC 1.1.1.35
   NAD + (S)-Hydroxyoctanoyl-CoA ⇌ H+ + NADH + 3-Oxooctanoyl-CoA  (cytosol)
   Genes: JBBMFH010000001_1_377 or JBBMFH010000024_1_5 or JBBMFH010000047_1_12

15. rxn03796, EC 2.3.1.16, 2.3.1.9
   CoA + Benzoyl acetyl-CoA ⇌ H+ + Acetyl-CoA + Benzoyl-CoA  (cytosol)
   Genes: JBBMFH010000001_1_378 or JBBMFH010000024_1_6 or JBBMFH010000034_1_6 or JBBMFH010000047_1_14

16. Acyl-CoA:acetyl-CoA C-acyltransferase, EC 2.3.1.16, 2.3.1.9
   Acetyl-CoA + Acyl-CoA ⇌ CoA + 3-Oxoacyl-CoA  (cytosol)
   Genes: JBBMFH010000001_1_378 or JBBMFH010000024_1_6 or JBBMFH010000034_1_6 or JBBMFH010000047_1_14

17. (3S)-3-Hydroxyacyl-CoA:NAD+ oxidoreductase, EC 1.1.1.35
   NAD + (S)-3-Hydroxyacyl-CoA ⇌ H+ + NADH + 3-Oxoacyl-CoA  (cytosol)
   Genes: JBBMFH010000001_1_377 or JBBMFH010000024_1_5 or JBBMFH010000047_1_12

18. pyruvate ferredoxin oxidoreductase, EC 1.2.7.1
   H+ + CO2 + Acetyl-CoA + 2 Reducedferredoxin ⇌ Pyruvate + CoA + 2 Oxidizedferredoxin  (cytosol)

19. Lauroyl-CoA:acetyl-CoA C-acyltransferase, EC 2.3.1.16, 2.3.1.9
   Acetyl-CoA + Lauroyl-CoA ⇌ CoA + 3-Oxotetradecanoyl-CoA  (cytosol)
   Genes: JBBMFH010000001_1_378 or JBBMFH010000024_1_6 or JBBMFH010000034_1_6 or JBBMFH010000047_1_14

20. (S)-3-Hydroxytetradecanoyl-CoA:NAD+ oxidoreductase, EC 1.1.1.35
   H+ + NADH + 3-Oxotetradecanoyl-CoA → NAD + (S)-3-Hydroxytetradecanoyl-CoA  (cytosol)
   Genes: JBBMFH010000001_1_377 or JBBMFH010000024_1_5 or JBBMFH010000047_1_12

21. rxn07681, EC 2.3.1.16, 2.3.1.9
   Acetyl-CoA + OPC6-CoA ⇌ CoA + 3-Oxo-OPC8-CoA  (cytosol)
   Genes: JBBMFH010000001_1_378 or JBBMFH010000024_1_6 or JBBMFH010000034_1_6 or JBBMFH010000047_1_14

22. rxn07680, EC 1.1.1.35
   NAD + 3-Hydroxy-OPC8-CoA ⇌ H+ + NADH + 3-Oxo-OPC8-CoA  (cytosol)
   Genes: JBBMFH010000001_1_377 or JBBMFH010000024_1_5 or JBBMFH010000047_1_12

23. rxn07685, EC 2.3.1.16, 2.3.1.9
   Acetyl-CoA + OPC4-CoA ⇌ CoA + 3-Oxo-OPC6-CoA  (cytosol)
   Genes: JBBMFH010000001_1_378 or JBBMFH010000024_1_6 or JBBMFH010000034_1_6 or JBBMFH010000047_1_14

24. rxn07684, EC 1.1.1.35
   NAD + 3-Hydroxy-OPC6-CoA ⇌ H+ + NADH + 3-Oxo-OPC6-CoA  (cytosol)
   Genes: JBBMFH010000001_1_377 or JBBMFH010000024_1_5 or JBBMFH010000047_1_12

25. rxn07689, EC 2.3.1.16, 2.3.1.9
   Acetyl-CoA + (+)-7-Isojasmonic acid CoA ⇌ CoA + 3-Oxo-OPC4-CoA  (cytosol)
   Genes: JBBMFH010000001_1_378 or JBBMFH010000024_1_6 or JBBMFH010000034_1_6 or JBBMFH010000047_1_14

26. rxn07688, EC 1.1.1.35
   NAD + 3-Hydroxy-OPC4-CoA ⇌ H+ + NADH + 3-Oxo-OPC4-CoA  (cytosol)
   Genes: JBBMFH010000001_1_377 or JBBMFH010000024_1_5 or JBBMFH010000047_1_12

27. rxn07727, EC 2.3.1.16, 2.3.1.9
   Acetyl-CoA + (4Z,7Z,10Z,13Z,16Z,19Z)-Docosahexaenoyl-CoA ⇌ CoA + (6Z,9Z,12Z,15Z,18Z,21Z)-3-Oxotetracosahexa-6,9,12,15,18,21-enoyl-CoA  (cytosol)
   Genes: JBBMFH010000001_1_378 or JBBMFH010000024_1_6 or JBBMFH010000034_1_6 or JBBMFH010000047_1_14

28. rxn07743, EC 2.3.1.16, 2.3.1.9
   Acetyl-CoA + (4Z,7Z,10Z,13Z,16Z)-Docosapentaenoyl-CoA ⇌ CoA + (6Z,9Z,12Z,15Z,18Z)-3-Oxotetracosapenta-6,9,12,15,18-enoyl-CoA  (cytosol)
   Genes: JBBMFH010000001_1_378 or JBBMFH010000024_1_6 or JBBMFH010000034_1_6 or JBBMFH010000047_1_14

29. 7-methyl-3-oxo-6-octenoyl-CoA:acetyl-CoA C-acyltransferase, EC 2.3.1.16, 2.3.1.9
   CoA + 7-Methyl-3-oxo-6-octenoyl-CoA ⇌ Acetyl-CoA + 5-Methylhex-4-enoyl-CoA  (cytosol)
   Genes: JBBMFH010000001_1_378 or JBBMFH010000024_1_6 or JBBMFH010000034_1_6 or JBBMFH010000047_1_14

30. 3-methylcrotonyl-CoA:acetyl-CoA C-acyltransferase, EC 2.3.1.16, 2.3.1.9
   CoA + 5-Methyl-3-oxo-4-hexenoyl-CoA ⇌ H+ + Acetyl-CoA + Dimethylacryloyl-CoA  (cytosol)
   Genes: JBBMFH010000001_1_378 or JBBMFH010000024_1_6 or JBBMFH010000034_1_6 or JBBMFH010000047_1_14

31. ATP:butanoate 1-phosphotransferase, EC 2.7.2.7, 2.7.2.1, 2.7.2.15, 2.7.2.14
   ATP + Butyrate ⇌ ADP + Butanoylphosphate  (cytosol)

32. (S)-3-Hydroxybutanoyl-CoA hydro-lyase, EC 4.2.1.55
   (S)-3-Hydroxybutyryl-CoA ⇌ H2O + Crotonyl-CoA  (cytosol)
   Genes: JBBMFH010000047_1_4

33. (3R)-3-Hydroxybutanoyl-CoA hydro-lyase, EC 4.2.1.55
   (R)-3-Hydroxybutanoyl-CoA ⇌ H2O + Crotonyl-CoA  (cytosol)
   Genes: JBBMFH010000047_1_4

34. rxn03874, EC 4.2.1.55
   H2O + H+ + Crotonyl-CoA ⇌ 3-Hydroxybutanoyl-CoA  (cytosol)
   Genes: JBBMFH010000047_1_4

35. ATP:branched-chain-fatty-acid 1-phosphotransferase, EC 2.7.2.7, 2.7.2.1, 2.7.2.15, 2.7.2.14
   H+ + ATP + Isobutyrate ⇌ ADP + 2-Methylpropionyl phosphate  (cytosol)

36. 3alpha,7alpha,24-trihydroxy-5beta-cholestanoyl-CoA:NAD+ oxidoreductase, EC 1.1.1.35
   NAD + 3alpha,7alpha,24-Trihydroxy-5beta-cholestanoyl-CoA ⇌ H+ + NADH + 3alpha,7alpha-Dihydroxy-5beta-24-oxocholestanoyl-CoA  (cytosol)
   Genes: JBBMFH010000001_1_377 or JBBMFH010000024_1_5 or JBBMFH010000047_1_12

37. acetyl-CoA C-acyltransferase, putative / 3-ketoacyl-CoA thiolase, putative, EC 2.3.1.16, 2.3.1.9
   CoA + 3alpha,7alpha-Dihydroxy-5beta-24-oxocholestanoyl-CoA → Propionyl-CoA + Chenodeoxyglycocholoyl-CoA  (cytosol)
   Genes: JBBMFH010000001_1_378 or JBBMFH010000024_1_6 or JBBMFH010000034_1_6 or JBBMFH010000047_1_14

38. 3alpha,7alpha,12alpha,24-tetrahydroxy-5beta-cholestanoyl-CoA:NAD+ oxidoreductase, EC 1.1.1.35
   NAD + 3alpha,7alpha,12alpha,24-Tetrahydroxy-5beta-cholestanoyl-CoA ⇌ H+ + NADH + 3alpha,7alpha,12alpha-Trihydroxy-5beta-24-oxocholestanoyl-CoA  (cytosol)
   Genes: JBBMFH010000001_1_377 or JBBMFH010000024_1_5 or JBBMFH010000047_1_12

39. 3alpha,7alpha,12alpha,24-tetrahydroxy-5beta-cholestanoyl-CoA:NAD+ oxidoreductase, EC 1.1.1.35
   NAD + (24R,25R)-3alpha,7alpha,12alpha,24-Tetrahydroxy-5beta-cholestan-26- oyl-CoA ⇌ H+ + NADH + 3alpha,7alpha,12alpha-Trihydroxy-5beta-24-oxocholestanoyl-CoA  (cytosol)
   Genes: JBBMFH010000001_1_377 or JBBMFH010000024_1_5 or JBBMFH010000047_1_12

40. (3S)-3-Hydroxyacyl-CoA:NAD+ oxidoreductase, EC 1.1.1.35
   NAD + (Hydroxymethylphenyl)succinyl-CoA ⇌ H+ + NADH + Benzoylsuccinyl-CoA  (cytosol)
   Genes: JBBMFH010000001_1_377 or JBBMFH010000024_1_5 or JBBMFH010000047_1_12

41. (S)-3-hydroxyacyl-CoA:NAD+ oxidoreductase, EC 1.1.1.35
   H+ + NADH + 3-Oxoadipyl-CoA → NAD + (3S)-3-Hydroxyadipyl-CoA  (cytosol)
   Genes: JBBMFH010000001_1_377 or JBBMFH010000024_1_5 or JBBMFH010000047_1_12

42. 3-hydroxy-5-methylhex-4-enoyl-CoA:NAD+ oxidoreductase, EC 1.1.1.35
   NAD + 3-Hydroxy-5-methylhex-4-enoyl-CoA ⇌ H+ + NADH + 5-Methyl-3-oxo-4-hexenoyl-CoA  (cytosol)
   Genes: JBBMFH010000001_1_377 or JBBMFH010000024_1_5 or JBBMFH010000047_1_12

43. 3-hydroxyacyl-CoA dehydrogenase (3-oxooctadecanoyl-CoA), EC 1.1.1.35
   NAD + (S)-3-Hydroxyoctadecanoyl-CoA → H+ + NADH + 3-Oxostearoyl-CoA  (cytosol)
   Genes: JBBMFH010000001_1_377 or JBBMFH010000024_1_5 or JBBMFH010000047_1_12

44. 3-ketoacyl-CoA thiolase, EC 2.3.1.16, 2.3.1.9
   CoA + 3-Oxostearoyl-CoA → H+ + Acetyl-CoA + Palmitoyl-CoA  (cytosol)
   Genes: JBBMFH010000001_1_378 or JBBMFH010000024_1_6 or JBBMFH010000034_1_6 or JBBMFH010000047_1_14

45. 3-Hydroxy-2-methylpropanoate:NAD+ oxidoreductase, EC 1.1.1.35
   NAD + (2R)-3-hydroxy-2-methylpropanoate ⇌ H+ + NADH + (2S)-2-methyl-3-oxopropanoate  (cytosol)
   Genes: JBBMFH010000001_1_377 or JBBMFH010000024_1_5 or JBBMFH010000047_1_12

Subsystem: pyruvate fermentation to butanoate